AGORA 1.03 Providencia stuartii ATCC 25827: Purine catabolism
Organism: Providencia stuartii ATCC 25827
13 reactions and 12 genes.

reaction | equation | compartment | EC | gene rule | PMID
5AIZCDC: 5aizc decarboxylase | 5-amino-1-(5-phospho-D-ribosyl)imidazole-4-carboxylate + H+ -> 5-amino-1-(5-phospho-D-ribosyl)imidazole + CO2 | cytosol | - | 471874.6.peg.2646 and 471874.6.peg.2647 | -
ADA: Adenosine Deaminase | Adenosine + H2O + H+ -> Inosine + Ammonium | cytosol | 3.5.4.4 | 471874.6.peg.1855 | -
PUNP5: Purine-Nucleoside Phosphorylase (Inosine) | Inosine + phosphate <-> Hypoxanthine + alpha-D-Ribose 1-phosphate | cytosol | 2.4.2.1, 2.4.2.15 | 471874.6.peg.3188 or 471874.6.peg.4036 | -
PUNP6: Purine-Nucleoside Phosphorylase (Deoxyinosine) | Deoxyinosine + phosphate <-> 2-Deoxy-D-ribose 1-phosphate + Hypoxanthine | cytosol | 2.4.2.1, 2.4.2.4 | 471874.6.peg.3188 or 471874.6.peg.4036 | -
PUNP2: Purine-Nucleoside Phosphorylase (Deoxyadenosine) | 2-deoxyadenosine + phosphate <-> 2-Deoxy-D-ribose 1-phosphate + Adenine | cytosol | 2.4.2.1 | 471874.6.peg.3188 or 471874.6.peg.4036 | -
PUNP4: Purine-Nucleoside Phosphorylase (Deoxyguanosine) | Deoxyguanosine + phosphate <-> 2-Deoxy-D-ribose 1-phosphate + Guanine | cytosol | 2.4.2.1, 2.4.2.4 | 471874.6.peg.3188 or 471874.6.peg.4036 | -
PUNP3: Purine-Nucleoside Phosphorylase (Guanosine) | Guanosine + phosphate <-> Guanine + alpha-D-Ribose 1-phosphate | cytosol | 2.4.2.1, 2.4.2.15 | 471874.6.peg.3188 or 471874.6.peg.4036 | -
ADNUC: adenosine hydrolase | Adenosine + H2O -> Adenine + D-ribose | cytosol | 3.2.2.1, 3.2.2.7, 3.2.2.8 | (471874.6.peg.315 and 471874.6.peg.318) or 471874.6.peg.3827 or 471874.6.peg.3993 | -
ALLTNRS: R06605 (unclear reaction, KEGG) | 5-Hydroxy-2-oxo-4-ureido-2,5-dihydro-1H-imidazole-5-carboxylate + H+ -> (R)-Allantoin + CO2 | cytosol | - | - | -
ALLTNS: 2-oxo-4-hydroxy-4-carboxy-5-ureidoimidazoline decarboxylase | 5-Hydroxy-2-oxo-4-ureido-2,5-dihydro-1H-imidazole-5-carboxylate + H+ -> Allantoin + CO2 | cytosol | - | - | -
RE3352C | 5-Hydroxyisourate + H2O <-> Allantoin + CO2 | cytosol | - | - | -
NTD11: 5-Nucleotidase (IMP) | H2O + IMP -> Inosine + phosphate | cytosol | 3.1.3.5, 3.1.3.99 | 471874.6.peg.2663 | -
XPPT: xanthine phosphoribosyltransferase | 5-Phospho-alpha-D-ribose 1-diphosphate + Xanthine -> Diphosphate + Xanthosine 5-phosphate | cytosol | 2.4.2.22, 2.4.2.8 | 471874.6.peg.2723 or 471874.6.peg.2885 | -